SRR9205698.asm1 (Gibbons-Lab/2021_microbiome_course_data): Pentose phosphate pathway
Organism: an organism or community that the file does not name
12 reactions and 10 genes.
The model file names no subsystems; reactions are grouped by the subsystem or pathway that their identifiers have in BiGG, VMH, KEGG or MetaCyc, so a group may be only a fragment of its pathway.

reaction | equation | compartment | EC | gene rule | PMID
G6PDH2r: Glucose 6-phosphate dehydrogenase | D-Glucose 6-phosphate + Nicotinamide adenine dinucleotide phosphate <-> 6-phospho-D-glucono-1,5-lactone + H+ + Nicotinamide adenine dinucleotide phosphate - reduced | cytosol | 1.1.1.363, 1.1.1.49 | - | -
PGL: 6-phosphogluconolactonase | 6-phospho-D-glucono-1,5-lactone + H2O -> 6-Phospho-D-gluconate + H+ | cytosol | 3.1.1.31 | k141_42_133 | -
EDD: 6-phosphogluconate dehydratase | 6-Phospho-D-gluconate -> 2-Dehydro-3-deoxy-D-gluconate 6-phosphate + H2O | cytosol | 4.2.1.12 | k141_44_31 | -
EDA: 2-dehydro-3-deoxy-phosphogluconate aldolase | 2-Dehydro-3-deoxy-D-gluconate 6-phosphate -> Glyceraldehyde 3-phosphate + Pyruvate | cytosol | 4.1.2.14, 4.1.2.55 | - | -
TALA: Transaldolase | Glyceraldehyde 3-phosphate + Sedoheptulose 7-phosphate <-> D-Erythrose 4-phosphate + D-Fructose 6-phosphate | cytosol | 2.2.1.2 | k141_11_1 | -
FBA3: Sedoheptulose 1,7-bisphosphate D-glyceraldehyde-3-phosphate-lyase | Sedoheptulose 1,7-bisphosphate <-> Dihydroxyacetone phosphate + D-Erythrose 4-phosphate | cytosol | 4.1.2.13 | k141_32_147 | -
TKT2: Transketolase | D-Erythrose 4-phosphate + D-Xylulose 5-phosphate <-> D-Fructose 6-phosphate + Glyceraldehyde 3-phosphate | cytosol | 2.2.1.1 | k141_66_5 | -
TKT1: Transketolase | Alpha-D-Ribose 5-phosphate + D-Xylulose 5-phosphate <-> Glyceraldehyde 3-phosphate + Sedoheptulose 7-phosphate | cytosol | 2.2.1.1 | k141_66_5 | -
PFK_3: Phosphofructokinase (s7p) | ATP + Sedoheptulose 7-phosphate -> ADP + H+ + Sedoheptulose 1,7-bisphosphate | cytosol | 2.7.1.11 | k141_1_118 or k141_48_125 | -
G6PI: Glucose 6 phosphate isomerase | D-Glucose 6-phosphate <-> Beta D glucose 6 phosphate | cytosol | 5.1.3.15, 5.3.1.9 | k141_1_221 | -
RPI: Ribose-5-phosphate isomerase | Alpha-D-Ribose 5-phosphate <-> D-Ribulose 5-phosphate | cytosol | 5.3.1.6 | k141_42_83 | -
RPE: Ribulose 5-phosphate 3-epimerase | D-Ribulose 5-phosphate <-> D-Xylulose 5-phosphate | cytosol | 5.1.3.1 | k141_42_112 | -

Genes: k141_44_31, k141_32_147, k141_1_221, k141_1_118, k141_48_125, k141_42_133, k141_42_112, k141_42_83, k141_11_1, k141_66_5